tRNA processing in an organism or community that the file does not name
Subsystem of bin_148 (David-Lee86/min-com-choc), a genome-scale metabolic model of an organism or community that the file does not name. It holds 10 reactions and 6 genes.

1. RXN0-6485
   a polycistronic tRNA precursor + H2O -> a tRNA precursor with a 5' extension and a short 3' extension + a polycistronic tRNA precursor  (cytosol)
   Genes: (bin_148_contig15_15336_17759_-) or (bin_148_contig15_10942_12108_-)

2. RXN0-6478
   a polycistronic tRNA precursor + H2O -> a tRNA precursor with a 5' extension and a long 3' trailer + a polycistronic tRNA precursor  (cytosol)
   Genes: (bin_148_contig15_15336_17759_-) or (bin_148_contig15_10942_12108_-)

3. RXN0-6479
   a tRNA precursor with a 5' extension and a long 3' trailer + H2O -> a tRNA precursor with a 5' extension and a short 3' extension + a nucleoside 5'-monophosphate  (cytosol)

4. RXN0-6483
   a tRNA precursor with a 5' extension and a short 3' extension -> a tRNA precursor with a 5' extension + a ribonucleoside 5'-monophosphate  (cytosol)
   Genes: (bin_148_contig18_241706_242110_+) or (bin_148_contig4_201301_202503_+) or (bin_148_contig18_241440_241709_+)

5. RXN0-6480
   a tRNA precursor with a 5' extension + H2O -> an uncharged tRNA + a tRNA fragment  (cytosol)

6. RXN0-6481
   a tRNA precursor with a 5' extension and a short 3' extension + phosphate -> a tRNA precursor with a 5' extension + a ribonucleoside diphosphate  (cytosol)
   Genes: bin_148_contig4_112864_113592_-

7. RNase P
   a tRNA precursor with a 5' extension and a short 3' extension + H2O -> a tRNA precursor with a short 3' extension + a tRNA fragment  (cytosol)

8. RXN0-6484
   a tRNA precursor with a short 3' extension -> an uncharged tRNA + a nucleoside 5'-monophosphate  (cytosol)
   Genes: (bin_148_contig18_241706_242110_+) or (bin_148_contig4_201301_202503_+) or (bin_148_contig18_241440_241709_+)

9. RXN0-6482
   a tRNA precursor with a short 3' extension + phosphate -> an uncharged tRNA + a ribonucleoside diphosphate  (cytosol)
   Genes: bin_148_contig4_112864_113592_-

10. 5'-exoribonuclease (misleading)
   a tRNA precursor with a 5' extension and a long 3' trailer + H2O -> a tRNA precursor with a 5' extension + a ribonucleoside 5'-monophosphate  (cytosol)

Genes: bin_148_contig15_15336_17759_-, bin_148_contig15_10942_12108_-, bin_148_contig18_241706_242110_+, bin_148_contig4_201301_202503_+, bin_148_contig18_241440_241709_+, bin_148_contig4_112864_113592_-